Valine, leucine and isoleucine degradation in an organism or community that the file does not name
Subsystem of modelseedpy_model_04 (C-CoMP-STC/GEM-mit1002), a genome-scale metabolic model of an organism or community that the file does not name. It holds 23 reactions and 19 genes.
The model file names no subsystems; reactions are grouped by the subsystem or pathway that their identifiers have in BiGG, VMH, KEGG or MetaCyc, so a group may be only a fragment of its pathway.

- NAD + 2-methyl-3-hydroxy-butyryl-CoA ⇌ NADH + H+ + 2-Methylacetoacetyl-CoA in the cytosol. (2S,3S)-3-hydroxy-2-methylbutanoyl-CoA:NAD+ oxidoreductase (EC 1.1.1.178, 1.1.1.35), encoded by 1681 or 555 or 1248.
- Acetyl-CoA + Propionyl-CoA ⇌ CoA + 2-Methylacetoacetyl-CoA in the cytosol. acetyl-CoA:propanoyl-CoA 2-C-acetyltransferase (EC 2.3.1.16, 2.3.1.9), encoded by 554 or 1682 or 1247.
- Dihydrolipoamide + Isobutyryl-CoA ⇌ CoA + S-(2-Methylpropionyl)-dihydrolipoamide in the cytosol. 2-methylpropanoyl-CoA:enzyme N6-(dihydrolipoyl)lysine S-(2-methylpropanoyl)transferase (EC 2.3.1.168), encoded by 1935.
- Lipoamide + 2-Methyl-1-hydroxypropyl-TPP ⇌ TPP + S-(2-Methylpropionyl)-dihydrolipoamide in the cytosol. rxn07431 (EC 1.2.4.4), encoded by 1934 and 1933.
- TPP + H+ + 3MOP → CO2 + 2-Methyl-1-hydroxybutyl-TPP in the cytosol. rxn07434 (EC 1.2.4.4), encoded by 1934 and 1933.
- Lipoamide + 2-Methyl-1-hydroxybutyl-TPP ⇌ TPP + S-(2-Methylbutanoyl)-dihydrolipoamide-E in the cytosol. rxn07435 (EC 1.2.4.4), encoded by 1934 and 1933.
- Lipoamide + 3-Methyl-1-hydroxybutyl-TPP ⇌ TPP + S-(3-Methylbutanoyl)-dihydrolipoamide-E in the cytosol. rxn07433 (EC 1.2.4.4), encoded by 1934 and 1933.
- TPP + H+ + 3-Methyl-2-oxobutanoate → CO2 + 2-Methyl-1-hydroxypropyl-TPP in the cytosol. rxn07430 (EC 1.2.4.4), encoded by 1934 and 1933.
- TPP + H+ + 4MOP → CO2 + 3-Methyl-1-hydroxybutyl-TPP in the cytosol. rxn07432 (EC 1.2.4.4), encoded by 1934 and 1933.
- Dihydrolipoamide + Isovaleryl-CoA ⇌ CoA + S-(3-Methylbutanoyl)-dihydrolipoamide-E in the cytosol. 3-methylbutanoyl-CoA:enzyme N6-(dihydrolipoyl)lysine S-(3-methylbutanoyl)transferase (EC 2.3.1.168), encoded by 1935.
- Dihydrolipoamide + 2-Methylbutyryl-CoA ⇌ CoA + S-(2-Methylbutanoyl)-dihydrolipoamide-E in the cytosol. (S)-2-methylbutanoyl-CoA:enzyme N6-(dihydrolipoyl)lysine S-(2-methylbutanoyl)transferase (EC 2.3.1.168), encoded by 1935.
- HMG-CoA ⇌ H2O + 3-Methylglutaconyl-CoA in the cytosol. (S)-3-Hydroxy-3-methylglutaryl-CoA hydro-lyase (trans-3-methylglutaconyl-CoA-forming) (EC 4.2.1.18), encoded by 1603.
- 2-Oxoglutarate + L-Isoleucine ⇌ L-Glutamate + 3MOP in the cytosol. L-Isoleucine:2-oxoglutarate aminotransferase (EC 2.6.1.42), encoded by 359.
- 2-Oxoglutarate + L-Valine ⇌ L-Glutamate + 3-Methyl-2-oxobutanoate in the cytosol. L-Valine:2-oxoglutarate aminotransferase (EC 2.6.1.42, 2.6.1.6), encoded by 359.
- 2-Oxoglutarate + L-Leucine ⇌ L-Glutamate + 4MOP in the cytosol. L-Leucine:2-oxoglutarate aminotransferase (EC 2.6.1.42, 2.6.1.6, 2.6.1.67), encoded by 359.
- H2O + NAD + L-Leucine ⇌ NADH + NH3 + H+ + 4MOP in the cytosol. L-leucine:NAD+ oxidoreductase(deaminating) (EC 1.4.1.9), encoded by 1120.
- H2O + NAD + L-Valine ⇌ NADH + NH3 + H+ + 3-Methyl-2-oxobutanoate in the cytosol. L-Valine:NAD+ oxidoreductase(deaminating) (EC 1.4.1.-, 1.4.1.23, 1.4.1.9), encoded by 1120.
- H2O + Methacrylyl-CoA ⇌ (S)-3-Hydroxyisobutyryl-CoA in the cytosol. (S)-3-Hydroxyisobutyryl-CoA hydro-lyase (EC 4.2.1.17), encoded by 1681 or 1273 or 1248 or 2174 or 555 or 2481.
- H2O + (S)-3-Hydroxyisobutyryl-CoA → CoA + H+ + 3-Hydroxyisobutyrate in the cytosol. (S)-3-Hydroxyisobutyryl-CoA hydrolase (EC 3.1.2.4), encoded by 1900.
- 2-methyl-3-hydroxy-butyryl-CoA ⇌ H2O + Tiglyl-CoA in the cytosol. (2S,3S)-3-Hydroxy-2-methylbutanoyl-CoA hydro-liase (EC 4.2.1.17), encoded by 1681 or 1273 or 1248 or 2174 or 555 or 2481.
- FADH2 + Dimethylacryloyl-CoA → FAD + H+ + Isovaleryl-CoA in the cytosol. 3-Methylbutanoyl-CoA:(acceptor) 2,3-oxidoreductase (EC 1.3.8.4, 1.3.99.10, 1.3.99.3), encoded by 1605.
- ATP + H2CO3 + Dimethylacryloyl-CoA → ADP + Phosphate + H+ + 3-Methylglutaconyl-CoA in the cytosol. 3-Methylcrotonoyl-CoA:carbon-dioxide ligase (ADP-forming) (EC 6.4.1.4), encoded by 1604 or 1602.
- ATP + Propionyl-CoA + H2CO3 → ADP + Phosphate + H+ + D-methylmalonyl-CoA in the cytosol. Propanoyl-CoA:carbon-dioxide ligase (ADP-forming) (EC 6.4.1.3), no gene assigned.